bin28.mdl (vicru93/Community-scale-metabolic-modelling-in-AD): Alanine, aspartate and glutamate metabolism
Organism: an organism or community that the file does not name
14 reactions and 36 genes.
The model file names no subsystems; reactions are grouped by the subsystem or pathway that their identifiers have in BiGG, VMH, KEGG or MetaCyc, so a group may be only a fragment of its pathway.

1. L-Alanine:NAD+ oxidoreductase (deaminating) (rxn00278_c0), EC 1.4.1.1
   H2O + NAD + L-Alanine <=> NADH + NH3 + Pyruvate + H+  (cytosol)
   Genes: bin28.fa_assembly.RAST.CDS.1455 and bin28.fa_assembly.RAST.CDS.1455_mRNA

2. (S)-1-pyrroline-5-carboxylate:NADP+ oxidoreductase (rxn00504_c0), EC 1.5.1.12
   2 H2O + NADP + 1-Pyrroline-5-carboxylate <=> NADPH + L-Glutamate + H+  (cytosol)
   Genes: bin28.fa_assembly.RAST.CDS.546

3. L-glutamine:D-fructose-6-phosphate isomerase (deaminating) (rxn00555_c0), EC 2.6.1.16
   L-Glutamine + D-fructose-6-phosphate <=> L-Glutamate + D-Glucosamine phosphate  (cytosol)
   Genes: bin28.fa_assembly.RAST.CDS.1394 and bin28.fa_assembly.RAST.CDS.2079_mRNA and bin28.fa_assembly.RAST.CDS.1394_mRNA and bin28.fa_assembly.RAST.CDS.2079

4. L-Glutamate:ammonia ligase (ADP-forming) (rxn00187_c0), EC 6.3.1.2
   ATP + NH3 + L-Glutamate => ADP + Phosphate + L-Glutamine + H+  (cytosol)
   Genes: (bin28.fa_assembly.RAST.CDS.1827 and bin28.fa_assembly.RAST.CDS.1827_mRNA) or (bin28.fa_assembly.RAST.CDS.610_mRNA and bin28.fa_assembly.RAST.CDS.610)

5. L-Glutamine amidohydrolase (rxn00189_c0), EC 6.3.5.5, 3.5.1.2, 6.3.5.4, 3.5.1.38
   H2O + L-Glutamine => NH3 + L-Glutamate  (cytosol)
   Genes: bin28.fa_assembly.RAST.CDS.1710

6. L-Glutamate:NADP+ oxidoreductase (deaminating) (rxn00184_c0), EC 1.4.1.4, 1.4.1.3
   H2O + NADP + L-Glutamate <=> NADPH + NH3 + 2-Oxoglutarate + H+  (cytosol)
   Genes: (bin28.fa_assembly.RAST.CDS.1816 and bin28.fa_assembly.RAST.CDS.1816_mRNA and bin28.fa_assembly.RAST.CDS.1712 and bin28.fa_assembly.RAST.CDS.1712_mRNA) or (bin28.fa_assembly.RAST.CDS.1029_mRNA and bin28.fa_assembly.RAST.CDS.1029)

7. L-Aspartate:2-oxoglutarate aminotransferase (rxn00260_c0), EC 2.6.1.1
   2-Oxoglutarate + L-Aspartate <=> L-Glutamate + Oxaloacetate  (cytosol)
   Genes: bin28.fa_assembly.RAST.CDS.64 and bin28.fa_assembly.RAST.CDS.759 and bin28.fa_assembly.RAST.CDS.64_mRNA and bin28.fa_assembly.RAST.CDS.1297_mRNA and bin28.fa_assembly.RAST.CDS.630_mRNA and bin28.fa_assembly.RAST.CDS.759_mRNA and bin28.fa_assembly.RAST.CDS.1296 and bin28.fa_assembly.RAST.CDS.1296_mRNA and bin28.fa_assembly.RAST.CDS.2107 and bin28.fa_assembly.RAST.CDS.1604 and bin28.fa_assembly.RAST.CDS.1604_mRNA and bin28.fa_assembly.RAST.CDS.2107_mRNA and bin28.fa_assembly.RAST.CDS.630 and bin28.fa_assembly.RAST.CDS.1297

8. L-Glutamate:NADP+ oxidoreductase (transaminating) (rxn00085_c0), EC 1.4.1.13
   NADP + 2 L-Glutamate <=> NADPH + 2-Oxoglutarate + L-Glutamine + H+  (cytosol)
   Genes: bin28.fa_assembly.RAST.CDS.1029_mRNA and bin28.fa_assembly.RAST.CDS.1029

9. L-Alanine:glyoxylate aminotransferase (rxn00272_c0), EC 2.6.1.44
   L-Alanine + Glyoxalate => Pyruvate + Glycine  (cytosol)

10. L-Aspartic acid:oxygen oxidoreductase (deaminating) (rxn00262_c0), EC 1.4.3.16, 1.4.3.2
   H2O + O2 + L-Aspartate => NH3 + H2O2 + Oxaloacetate  (cytosol)
   Genes: bin28.fa_assembly.RAST.CDS.191 and bin28.fa_assembly.RAST.CDS.191_mRNA

11. L-Asparagine amidohydrolase (rxn00342_c0), EC 3.5.1.1, 3.5.1.38
   H2O + L-Asparagine => NH3 + L-Aspartate  (cytosol)
   Genes: bin28.fa_assembly.RAST.CDS.1011_mRNA and bin28.fa_assembly.RAST.CDS.1011

12. L-Aspartate:ammonia ligase (AMP-forming) (rxn00340_c0), EC 6.3.1.1, 6.3.5.4
   ATP + NH3 + L-Aspartate => PPi + AMP + 2 H+ + L-Asparagine  (cytosol)

13. L-Citrulline:L-aspartate ligase (AMP-forming) (rxn01434_c0), EC 6.3.4.5
   ATP + L-Aspartate + Citrulline => PPi + AMP + 2 H+ + L-Argininosuccinate  (cytosol)

14. 2-(Nomega-L-arginino)succinate arginine-lyase (fumarate-forming) (rxn00802_c0), EC 4.3.2.1
   L-Argininosuccinate => L-Arginine + Fumarate  (cytosol)